bg11-EX_photon_e:5.41-1_b_sunrise_30Context_Model (extrevaro/e-merlin): Valine, leucine, and isoleucine metabolism
Organism: an organism or community that the file does not name
16 reactions and 12 genes.
The model file names no subsystems; reactions are grouped by the subsystem or pathway that their identifiers have in BiGG, VMH, KEGG or MetaCyc, so a group may be only a fragment of its pathway.

1. Acetolactate synthase (ACLS), EC 2.2.1.6
   H+ + 2 Pyruvate -> CO2 + (S)-2-Acetolactate  (cytosol)
   Genes: SGL_RS09105 and SGL_RS09150 and SGL_RS13860

2. Ketol-acid reductoisomerase (2,3-dihydroxy-3-methylbutanoate) (KARA1), EC 1.1.1.383, 1.1.1.86
   H+ + NADPH + (S)-2-Acetolactate -> NADP+ + (R)-2,3-Dihydroxy-3-methylbutanoate  (cytosol)
   Genes: SGL_RS17215

3. Dihydroxy-acid dehydratase (2,3-dihydroxy-3-methylbutanoate) (DHAD1), EC 4.2.1.9
   (R)-2,3-Dihydroxy-3-methylbutanoate -> H2O + 3-Methyl-2-oxobutanoate  (cytosol)
   Genes: SGL_RS18015

4. 2-isopropylmalate synthase (IPPS), EC 2.3.3.13
   H2O + Acetyl-CoA + 3-Methyl-2-oxobutanoate -> H+ + CoA + 3-Carboxy-3-hydroxy-4-methylpentanoate  (cytosol)
   Genes: SGL_RS11140 or SGL_RS12850

5. 2-isopropylmalate hydratase (IPPMIb), EC 4.2.1.33
   H2O + 2-Isopropylmaleate <-> 3-Carboxy-3-hydroxy-4-methylpentanoate  (cytosol)
   Genes: SGL_RS10800 and SGL_RS17620

6. Valine transaminase (VALTA), EC 2.6.1.42, 2.6.1.6
   2-Oxoglutarate + L-Valine <-> L-Glutamate + 3-Methyl-2-oxobutanoate  (cytosol)
   Genes: SGL_RS16510

7. Isoleucine transaminase (ILETA), EC 2.6.1.42
   2-Oxoglutarate + L-Isoleucine <-> L-Glutamate + (S)-3-Methyl-2-oxopentanoate  (cytosol)
   Genes: SGL_RS16510

8. Leucine transaminase (irreversible) (LEUTAi), EC 2.6.1.42, 2.6.1.6, 2.6.1.67
   L-Glutamate + 4-Methyl-2-oxopentanoate -> 2-Oxoglutarate + L-Leucine  (cytosol)
   Genes: SGL_RS16510

9. Leucine transaminase (LEUTA), EC 2.6.1.42, 2.6.1.6, 2.6.1.67
   2-Oxoglutarate + L-Leucine <-> L-Glutamate + 4-Methyl-2-oxopentanoate  (cytosol)
   Genes: SGL_RS16510

10. 3-isopropylmalate dehydrogenase (IPMD), EC 1.1.1.85
   NAD+ + 3-Carboxy-2-hydroxy-4-methylpentanoate -> H+ + NADH + 3-Carboxy-4-methyl-2-oxopentanoate  (cytosol)
   Genes: SGL_RS09375

11. 2-Oxo-4-methyl-3-carboxypentanoate decarboxylation (OMCDC), EC 1.1.1.85
   H+ + 3-Carboxy-4-methyl-2-oxopentanoate -> CO2 + 4-Methyl-2-oxopentanoate  (cytosol)

12. 3-isopropylmalate dehydratase (IPPMIa), EC 4.2.1.33
   3-Carboxy-2-hydroxy-4-methylpentanoate <-> H2O + 2-Isopropylmaleate  (cytosol)
   Genes: SGL_RS10800 and SGL_RS17620

13. L-threonine deaminase (THRD_L), EC 4.3.1.19
   L-Threonine -> Ammonium + 2-Oxobutanoate  (cytosol)
   Genes: SGL_RS06140

14. 2-aceto-2-hydroxybutanoate synthase (ACHBS), EC 2.2.1.6
   H+ + Pyruvate + 2-Oxobutanoate -> CO2 + (S)-2-Aceto-2-hydroxybutanoate  (cytosol)
   Genes: SGL_RS09105 and SGL_RS09150 and SGL_RS13860

15. Ketol-acid reductoisomerase (2-Acetolactate) (KARA2), EC 1.1.1.86
   H+ + NADPH + (S)-2-Aceto-2-hydroxybutanoate -> NADP+ + (R)-2,3-Dihydroxy-3-methylpentanoate  (cytosol)
   Genes: SGL_RS17215

16. Dihydroxy-acid dehydratase (2,3-dihydroxy-3-methylpentanoate) (DHAD2), EC 4.2.1.9
   (R)-2,3-Dihydroxy-3-methylpentanoate -> H2O + (S)-3-Methyl-2-oxopentanoate  (cytosol)
   Genes: SGL_RS18015